One subsystem of iECs_1301_b (domvie/RobustQ), a genome-scale metabolic model of an organism or community that the file does not name: 68 reactions and 67 genes.

1. arabinose-5-phosphate isomerase, EC 5.3.1.13
   D-Ribulose 5-phosphate ⇌ D-Arabinose 5-phosphate  (cytoplasm)
   Genes: ECs4076 or ECs3564

2. N-acetylmuramate 6-phosphate hydrolase, EC 4.2.1.126
   N-acetylmuramate 6-phosphate + H2O → D-Lactate + N-Acetyl-D-glucosamine 6-phosphate  (cytoplasm)
   Genes: ECs3299

3. N-acetylglucosamine-6-phosphate deacetylase, EC 3.5.1.25
   N-Acetyl-D-glucosamine 6-phosphate + H2O → Acetate + D-Glucosamine 6-phosphate  (cytoplasm)
   Genes: ECs0707

4. glucosamine-6-phosphate deaminase, EC 3.5.99.6
   H2O + D-Glucosamine 6-phosphate → D-Fructose 6-phosphate + Ammonium  (cytoplasm)
   Genes: ECs0708

5. D-fructose 6-phosphate phosphatase
   D-Fructose 6-phosphate + H2O → Phosphate + D-Fructose  (cytoplasm)
   Genes: ECs0899

6. hexokinase (D-fructose:ATP), EC 2.7.1.1, 2.7.1.4
   ATP + D-Fructose → ADP + D-Fructose 6-phosphate + H+  (cytoplasm)
   Genes: ECs0444

7. xylose isomerase, EC 5.3.1.5
   D-Glucose ⇌ D-Fructose  (cytoplasm)
   Genes: ECs4448

8. adenosine hydrolase, EC 3.2.2.1, 3.2.2.7, 3.2.2.8
   H2O + Adenosine → D-Ribose + Adenine  (cytoplasm)
   Genes: ECs0033

9. ribokinase, EC 2.7.1.15
   ATP + D-Ribose → alpha-D-Ribose 5-phosphate + ADP + H+  (cytoplasm)
   Genes: ECs4694

10. phosphopentomutase, EC 5.4.2, 5.4.2.2, 5.4.2.7
   alpha-D-Ribose 1-phosphate ⇌ alpha-D-Ribose 5-phosphate  (cytoplasm)
   Genes: ECs5342

11. ribose 5-phosphate phosphatase
   alpha-D-Ribose 5-phosphate + H2O → Phosphate + D-Ribose  (cytoplasm)
   Genes: ECs0899

12. allantoate amidohydrolase, EC 3.5.3.9
   2 H2O + Allantoate + 2 H+ → 2 Ammonium + (-)-Ureidoglycolate + CO2  (cytoplasm)
   Genes: ECs0578

13. ureidoglycolate dehydrogenase, EC 1.1.1.154, 1.1.1.350
   (-)-Ureidoglycolate + NAD+ → Oxalureate + H+ + NADH  (cytoplasm)
   Genes: ECs0579

14. Cytidine hydrolase, EC 3.2.2.3, 3.2.2.8
   Cytidine + H2O → D-Ribose + Cytosine  (cytoplasm)
   Genes: ECs3054 or ECs0690 or ECs0033

15. dihydropteridine reductase, EC 1.5.1.34
   6,7-Dihydropteridine + 3 H+ + NADPH ⇌ 5,6,7,8-tetrahydropteridine + NADP+  (cytoplasm)
   Genes: ECs0616 Closed in the default model.

16. dihydropteridine reductase (NADH), EC 1.5.1.34
   6,7-Dihydropteridine + 3 H+ + NADH ⇌ NAD+ + 5,6,7,8-tetrahydropteridine  (cytoplasm)
   Genes: ECs0616 Closed in the default model.

17. a-galactosidase (melibiose), EC 3.2.1.22
   Melibiose + H2O → D-Glucose + D-Galactose  (cytoplasm)
   Genes: ECs5101

18. galactokinase, EC 2.7.1.6
   ATP + D-Galactose ⇌ alpha-D-Galactose 1-phosphate + ADP + H+  (cytoplasm)
   Genes: ECs2850 or ECs0785

19. UDPglucose--hexose-1-phosphate uridylyltransferase, EC 2.7.7.12
   alpha-D-Galactose 1-phosphate + UDPglucose ⇌ UDPgalactose + D-Glucose 1-phosphate  (cytoplasm)
   Genes: ECs0786

20. Maltodextrin phosphorylase (maltopentaose), EC 2.4.1.1
   D-Glucose 1-phosphate + Maltotetraose ⇌ Maltopentaose + Phosphate  (cytoplasm)
   Genes: ECs4259

21. Maltodextrin glucosidase (maltopentaose), EC 3.2.1.20, 3.2.1.74
   Maltopentaose + H2O → D-Glucose + Maltotetraose  (cytoplasm)
   Genes: ECs0453

22. Maltodextrin phosphorylase (maltohexaose), EC 2.4.1.1
   Maltopentaose + D-Glucose 1-phosphate ⇌ Maltohexaose + Phosphate  (cytoplasm)
   Genes: ECs4259

23. Maltodextrin glucosidase (maltohexaose), EC 3.2.1.20
   Maltohexaose + H2O → Maltopentaose + D-Glucose  (cytoplasm)
   Genes: ECs0453

24. Maltodextrin phosphorylase (maltoheptaose), EC 2.4.1.1
   D-Glucose 1-phosphate + Maltohexaose ⇌ Phosphate + Maltoheptaose  (cytoplasm)
   Genes: ECs4259

25. Maltodextrin glucosidase (maltoheptaose), EC 3.2.1.20
   H2O + Maltoheptaose → Maltohexaose + D-Glucose  (cytoplasm)
   Genes: ECs0453

26. phosphoglucomutase, EC 5.4.2.2, 5.4.2.5, 5.4.2.8
   D-Glucose 1-phosphate ⇌ D-Glucose 6-phosphate  (cytoplasm)
   Genes: ECs3552 or ECs0719

27. alpha,alpha-trehalose-phosphate synthase (UDP-forming), EC 2.4.1.15
   UDPglucose + D-Glucose 6-phosphate → alpha,alpha'-Trehalose 6-phosphate + H+ + UDP  (cytoplasm)
   Genes: ECs2604

28. trehalose-6-phosphate hydrolase, EC 3.2.1.122, 3.2.1.93
   alpha,alpha'-Trehalose 6-phosphate + H2O → D-Glucose + D-Glucose 6-phosphate  (cytoplasm)
   Genes: ECs5216

29. trehalose-phosphatase, EC 3.1.3.12
   alpha,alpha'-Trehalose 6-phosphate + H2O → Phosphate + Trehalose  (cytoplasm)
   Genes: ECs2605

30. alpha,alpha-trehalase, EC 3.2.1.28
   Trehalose + H2O → 2 D-Glucose  (cytoplasm)
   Genes: ECs4399

31. UDPglucose 4-epimerase, EC 5.1.3.2
   UDPgalactose ⇌ UDPglucose  (cytoplasm)
   Genes: ECs0787

32. hydroxypyruvate isomerase, EC 5.3.1.22
   2-Hydroxy-3-oxopropanoate ⇌ Hydroxypyruvate  (cytoplasm)
   Genes: ECs0569

33. Hydroxypyruvate reductase (NADH), EC 1.1.1.26, 1.1.1.29, 1.1.1.81
   H+ + Hydroxypyruvate + NADH → (R)-Glycerate + NAD+  (cytoplasm)
   Genes: ECs1410 or ECs4438

34. tartronate semialdehyde reductase, EC 1.1.1, 1.1.1.60
   2-Hydroxy-3-oxopropanoate + H+ + NADH ⇌ (R)-Glycerate + NAD+  (cytoplasm)
   Genes: ECs0570 or ECs4003

35. Hydroxypyruvate reductase (NADPH), EC 1.1.1, 1.1.1.79, 1.1.1.81
   Hydroxypyruvate + H+ + NADPH → (R)-Glycerate + NADP+  (cytoplasm)
   Genes: ECs1410 or ECs4438

36. lactaldehyde dehydrogenase, EC 1.2.1.22
   H2O + NAD+ + L-Lactaldehyde → NADH + 2 H+ + L-Lactate  (cytoplasm)
   Genes: ECs2021

37. lacaldehyde reductase (S-propane-1,2-diol forming), EC 1.1.1.77
   NADH + L-Lactaldehyde + H+ ⇌ (S)-Propane-1,2-diol + NAD+  (cytoplasm)
   Genes: ECs3659

38. 2-Oxobutanoate formate lyase, EC 2.3.1, 2.3.1.54
   CoA + 2-Oxobutanoate → Propanoyl-CoA + Formate  (cytoplasm)
   Genes: ((ECs0985 and ECs0986) and ECs3445) or (ECs0985 and ECs0986) or (ECs0985 and ECs3994)

39. 2-methylcitrate synthase, EC 2.3.3.5
   Oxaloacetate + H2O + Propanoyl-CoA → CoA + 2-Methylcitrate + H+  (cytoplasm)
   Genes: ECs0386

40. 2-methylcitrate dehydratase, EC 4.2.1.79
   2-Methylcitrate → cis-2-Methylaconitate + H2O  (cytoplasm)
   Genes: ECs0387

41. 2-methylisocitrate dehydratase, EC 4.2.1.99
   cis-2-Methylaconitate + H2O ⇌ methylisocitrate  (cytoplasm)
   Genes: ECs0122

42. methylisocitrate lyase, EC 4.1.3.30
   methylisocitrate ⇌ Pyruvate + Succinate  (cytoplasm)
   Genes: ECs0385

43. Propanoyl-CoA: succinate CoA-transferase, EC 2.8.3.1
   Propanoyl-CoA + Succinate → Propionate (n-C3:0) + Succinyl-CoA  (cytoplasm)
   Genes: ECs3790

44. acetate-CoA ligase (ADP-forming), EC 6.2.1.13
   CoA + ATP + Propionate (n-C3:0) → Phosphate + ADP + Propanoyl-CoA  (cytoplasm)
   Genes: ECs5051

45. Phosphate acetyltransferase, EC 2.3.1.222, 2.3.1.8
   Phosphate + Propanoyl-CoA → CoA + Propanoyl phosphate  (cytoplasm)
   Genes: ECs3181

46. Propionate kinase, EC 2.7.2.15
   Propanoyl phosphate + ADP ⇌ Propionate (n-C3:0) + ATP  (cytoplasm)
   Genes: ECs3995

47. Methylmalonyl-CoA mutase
   Succinyl-CoA → (S)-Methylmalonyl-CoA  (cytoplasm)
   Genes: ECs3787

48. Methylmalonyl-CoA decarboxylase, EC 4.1.1.41, 4.1.1.9
   H+ + (S)-Methylmalonyl-CoA → Propanoyl-CoA + CO2  (cytoplasm)
   Genes: ECs3789

49. phosphopentomutase 2 (deoxyribose), EC 5.4.2.7
   2-Deoxy-D-ribose 1-phosphate ⇌ 2-Deoxy-D-ribose 5-phosphate  (cytoplasm)
   Genes: ECs5342

50. deoxyribose-phosphate aldolase, EC 4.1.2.4
   2-Deoxy-D-ribose 5-phosphate → Acetaldehyde + Glyceraldehyde 3-phosphate  (cytoplasm)
   Genes: ECs5340

51. aldehyde dehydrogenase (acetaldehyde, NAD), EC 1.2.1.3, 1.2.1.5
   H2O + NAD+ + Acetaldehyde → NADH + Acetate + 2 H+  (cytoplasm)
   Genes: ECs1877

52. aldehyde dehydrogenase (acetaldehyde, NADP), EC 1.2.1.-, 1.2.1.4, 1.2.1.5
   NADP+ + H2O + Acetaldehyde → Acetate + NADPH + 2 H+  (cytoplasm)
   Genes: ECs4464

53. ribose 1-phosphokinase
   alpha-D-Ribose 1-phosphate + ATP → ADP + D-Ribose 1,5-bisphosphate + H+  (cytoplasm)

54. ribose-1,5-bisphosphokinase, EC 2.7.4.23
   D-Ribose 1,5-bisphosphate + ATP → ADP + 5-Phospho-alpha-D-ribose 1-diphosphate  (cytoplasm)
   Genes: ECs5077

55. Uridine hydrolase, EC 3.2.2.3
   Uridine + H2O → D-Ribose + Uracil  (cytoplasm)
   Genes: ECs3054 or ECs0690 or ECs0033

56. alcohol dehydrogenase (glycerol), EC 1.1.1.21, 1.1.1.72
   NAD+ + Glycerol ⇌ D-Glyceraldehyde + H+ + NADH  (cytoplasm)
   Genes: ECs0411

57. Dihydroxyacetone phosphotransferase, EC 2.7.1.121
   Dihydroxyacetone + Phosphoenolpyruvate → Dihydroxyacetone phosphate + Pyruvate  (cytoplasm)
   Genes: ECs1705 and ECs1704 and ECs1703 and ECs3287 and ECs3288

58. glycerol-3-phosphate dehydrogenase (NADP), EC 1.1.1.94
   Dihydroxyacetone phosphate + H+ + NADPH ⇌ Glycerol 3-phosphate + NADP+  (cytoplasm)
   Genes: ECs4486

59. glycerol-3-phosphatase, EC 3.1.3.2, 3.1.3.21
   Glycerol 3-phosphate + H2O → Phosphate + Glycerol  (cytoplasm)
   Genes: ECs0899

60. Glycerol dehydrogenase, EC 1.1.1.6
   NAD+ + Glycerol → Dihydroxyacetone + H+ + NADH  (cytoplasm)
   Genes: ECs4874

61. glycerol kinase, EC 2.7.1.30
   ATP + Glycerol → Glycerol 3-phosphate + ADP + H+  (cytoplasm)
   Genes: ECs4851

62. gamma-glutamyl-gamma aminobutyric acid dehydrogenase, EC 1.2.1.-
   NADP+ + H2O + gamma-glutamyl-gamma-butyraldehyde ⇌ NADPH + 2 H+ + gamma-glutamyl-gamma aminobutyric acid  (cytoplasm)
   Genes: ECs1877

63. gamma-glutamyl-gamma-aminobutyric acid hydrolase, EC 3.5.1.94
   gamma-glutamyl-gamma aminobutyric acid + H2O → 4-Aminobutanoate + L-Glutamate  (cytoplasm)
   Genes: ECs1875

64. gamma glutamyl putrescine synthase, EC 6.3.1.11
   ATP + Putrescine + L-Glutamate → gamma-glutamyl-putrescine + Phosphate + H+ + ADP  (cytoplasm)
   Genes: ECs1874

65. gamma glutamyl putrescine oxidase
   O2 + gamma-glutamyl-putrescine + H2O → Ammonium + Hydrogen peroxide + gamma-glutamyl-gamma-butyraldehyde  (cytoplasm)
   Genes: ECs1878

66. hexokinase (D-mannose:ATP), EC 2.7.1.1, 2.7.1.7
   ATP + D-Mannose → ADP + D-Mannose 6-phosphate + H+  (cytoplasm)

67. mannose 6-phosphate phosphatase
   H2O + D-Mannose 6-phosphate → Phosphate + D-Mannose  (cytoplasm)
   Genes: ECs0899

68. phosphomannomutase, EC 5.4.2.8
   D-Mannose 6-phosphate ⇌ D-Mannose 1-phosphate  (cytoplasm)
   Genes: ECs2853

Subsystem: Alternate Carbon Metabolism